One subsystem of AGORA2 Escherichia coli KTE127, a genome-scale metabolic model of Escherichia coli KTE127, version 2.01: 6 reactions and 7 genes.

1. D-arabino-3-Hexulose 6-phosphate formaldehyde-lyase, EC 4.1.2.43
   formaldehyde + D-ribulose 5-phosphate(2-) ⇌ D-arabino-6-Phospho-hex-3-ulose  (cytosol)
   Genes: A1YE_RS06285

2. 6-phospho-3-hexuloisomerase, EC 5.3.1.27
   D-arabino-6-Phospho-hex-3-ulose ⇌ D-Fructose 6-phosphate  (cytosol)
   Genes: A1YE_RS06280 or (A1YE_RS01050 or WP_001149573.1)

3. alpha,beta-Dihydroxyethyl-TPP:formaldehyde glycolaldehydetransferase
   alpha,beta-Dihydroxyethyl-ThDP + formaldehyde ⇌ glycerone + proton + Thiamine diphosphate  (cytosol)
   Genes: WP_000006832.1

4. D-Xylulose-5-phosphate:formaldehyde glycolaldehydetransferase
   formaldehyde + D-xylulose 5-phosphate(2-) ⇌ glycerone + Glyceraldehyde 3-phosphate  (cytosol)
   Genes: WP_000006832.1

5. formaldehyde dehydrogenase, EC 1.1.1, 1.1.1.284
   hydroxymethylglutathione + Nicotinamide adenine dinucleotide ⇌ S-formylglutathionate(1-) + proton + Nicotinamide adenine dinucleotide - reduced  (cytosol)
   Genes: WP_000842102.1 or A1YE_RS18590

6. S-(hydroxymethyl)glutathione:NADP+ oxidoreductase, EC 1.1.1.284
   S-(hydroxymethyl)glutathione(1-) + Nicotinamide adenine dinucleotide phosphate ⇌ S-formylglutathionate(1-) + proton + Nicotinamide adenine dinucleotide phosphate - reduced  (cytosol)
   Genes: A1YE_RS18590 or WP_000842102.1

Subsystem: Methane metabolism